A KEGG organism pathway
Organism: Chlamydia trachomatis L2/25667R (Prokaryotes > Bacteria > Chlamydiota > Chlamydia)
Genes are placed on KEGG's reference pathway by orthology. The organism may not use every step.
Only part of this genome's gene assignments is listed here.

Reactions
Cys-Gly => Glycine + L-Cysteine. Cys-Gly + H2O <=> L-Cysteine + Glycine (R00899, EC 3.4.11.1). Catalysed by leucyl aminopeptidase: L225667R_00047.
R-S-Cysteinylglycine => S-Substituted L-cysteine + Glycine. R-S-Cysteinylglycine + H2O <=> S-Substituted L-cysteine + Glycine (R04951, EC 3.4.11.1). Catalysed by leucyl aminopeptidase: L225667R_00047.
NADP+ => NADPH. 6-Phospho-D-gluconate + NADP+ <=> D-Ribulose 5-phosphate + CO2 + NADPH + H+ (R01528, EC 1.1.1.44). Catalysed by 6-phosphogluconate dehydrogenase: L225667R_00066.
NADP+ => NADPH. beta-D-Glucose 6-phosphate + NADP+ <=> D-Glucono-1,5-lactone 6-phosphate + NADPH + H+ (R02736, EC 1.1.1.363, 1.1.1.49). Catalysed by glucose-6-phosphate 1-dehydrogenase: L225667R_00187.

Name of this pathway: Glutathione metabolism - Chlamydia trachomatis L2/25667R
KEGG pathway ctrr00480
Class: Metabolism > Metabolism of other amino acids
